Path2Models BMID000000141729: D-Alanine metabolism
Organism: Lactobacillus sanfranciscensis (strain TMW 1.1304)
2 reactions and 5 genes.
The model assigns no subsystems; reactions are grouped by the KEGG pathway of their KEGG reaction, so a group may be only a fragment of its pathway. Arrows are two-way because the pipeline did not curate directions.

reaction | equation | compartment | EC | gene rule | PMID
D-alanine:D-alanine ligase (ADP-forming) | H(+) + D-alanyl-D-alanine + ADP + phosphate <=> 2 D-alanine zwitterion + ATP | intracellular | 6.3.2.4 | LSA_09330 or MetaCyc_GIWZ_978_MONOMER | -
alanine racemase | D-alanine zwitterion <=> L-alanine zwitterion | intracellular | 5.1.1.1 | LSA_04210 or MetaCyc_GIWZ_440_MONOMER or MetaCyc_GIWZ_933_MONOMER | -